Pathway: Sulfur cycle - Streptococcus pneumoniae JJA (serotype 14)
KEGG pathway sjj01320
Organism: Streptococcus pneumoniae JJA (serotype 14) (Prokaryotes > Bacteria > Bacilli > Streptococcus)
Projected from a reference pathway through KEGG orthologs, so not all of it need apply to this organism.
Class: Pathway map

[Reactions]
Hydrogen sulfide => L-Cysteine. O-Acetyl-L-serine + Hydrogen sulfide <=> L-Cysteine + Acetate (R00897, EC 2.5.1.47). Catalysed by cysteine synthase: cysK (SPJ_2236).

[Modules complete in this genome]
Cysteine biosynthesis, serine => cysteine (M00021)
